# Microbial metabolism in diverse environments - Bartonella elizabethae
KEGG pathway bez01120
Organism: Bartonella elizabethae (Prokaryotes > Bacteria > Alphaproteobacteria > Bartonella)
Genes are placed on KEGG's reference pathway by orthology. The organism may not use every step.
Class: Pathway map

Pentose phosphate pathway, non-oxidative phase, fructose-6P => ribose-5P (module M00007, complete in this genome)
Step 1: D-Fructose 6-phosphate + D-Glyceraldehyde 3-phosphate <=> D-Erythrose 4-phosphate + D-Xylulose 5-phosphate (R01067, EC 2.2.1.1). Catalysed by transketolase: tktA (NCTC12898_01445).
Step 2: D-Erythrose 4-phosphate + D-Fructose 6-phosphate <=> Sedoheptulose 7-phosphate + D-Glyceraldehyde 3-phosphate. Sedoheptulose 7-phosphate + D-Glyceraldehyde 3-phosphate <=> D-Erythrose 4-phosphate + D-Fructose 6-phosphate (R08575, EC 2.2.1.2). Catalysed by transaldolase: tal (NCTC12898_01475).
Step 3: Sedoheptulose 7-phosphate + D-Glyceraldehyde 3-phosphate <=> D-Ribose 5-phosphate + D-Xylulose 5-phosphate (R01641, EC 2.2.1.1). Catalysed by transketolase: tktA.
Step 4: D-Xylulose 5-phosphate <=> D-Ribulose 5-phosphate. D-Ribulose 5-phosphate <=> D-Xylulose 5-phosphate (R01529, EC 5.1.3.1). Catalysed by ribulose-phosphate 3-epimerase: rpe (NCTC12898_00613).
Step 5: D-Ribulose 5-phosphate <=> D-Ribose 5-phosphate. D-Ribose 5-phosphate <=> D-Ribulose 5-phosphate (R01056, EC 5.3.1.6). Catalysed by ribose 5-phosphate isomerase A: rpiA (NCTC12898_00790).

Entner-Doudoroff pathway, glucose-6P => glyceraldehyde-3P + pyruvate (module M00008, complete in this genome)
Step 1: beta-D-Glucose 6-phosphate <=> D-Glucono-1,5-lactone 6-phosphate. beta-D-Glucose 6-phosphate + NADP+ <=> D-Glucono-1,5-lactone 6-phosphate + NADPH + H+ (R02736, EC 1.1.1.363, 1.1.1.49). Catalysed by glucose-6-phosphate 1-dehydrogenase: zwf (NCTC12898_00241).
Step 2: D-Glucono-1,5-lactone 6-phosphate <=> 6-Phospho-D-gluconate. D-Glucono-1,5-lactone 6-phosphate + H2O <=> 6-Phospho-D-gluconate (R02035, EC 3.1.1.31). Catalysed by 6-phosphogluconolactonase: pgl (NCTC12898_00242).
Step 3: 6-Phospho-D-gluconate <=> 2-Dehydro-3-deoxy-6-phospho-D-gluconate. 6-Phospho-D-gluconate <=> 2-Dehydro-3-deoxy-6-phospho-D-gluconate + H2O (R02036, EC 4.2.1.12). Catalysed by phosphogluconate dehydratase: ilvD_1 (NCTC12898_00243).
Step 4: 2-Dehydro-3-deoxy-6-phospho-D-gluconate <=> D-Glyceraldehyde 3-phosphate + Pyruvate (R05605, EC 4.1.2.14). Catalysed by 2-dehydro-3-deoxyphosphogluconate aldolase / (4S)-4-hydroxy-2-oxoglutarate aldolase: eda (NCTC12898_01148).

CAM (Crassulacean acid metabolism), light (module M00169, complete in this genome)
Step 1: (S)-Malate <=> Pyruvate + CO2. (S)-Malate + NADP+ <=> Pyruvate + CO2 + NADPH + H+ (R00216, EC 1.1.1.40). Catalysed by malate dehydrogenase (oxaloacetate-decarboxylating)(NADP+): dme (NCTC12898_00638), tme (NCTC12898_01716).
Step 2: Pyruvate <=> Phosphoenolpyruvate. ATP + Pyruvate + Orthophosphate <=> AMP + Phosphoenolpyruvate + Diphosphate (R00206, EC 2.7.9.1). Catalysed by pyruvate, orthophosphate dikinase: ppdK (NCTC12898_00310).

Reductive pentose phosphate cycle (Calvin cycle) (module M00165, partly present)
Step 1: CO2 + D-Ribulose 1,5-bisphosphate <=> 3-Phospho-D-glycerate. Reaction R00024. No gene is listed for this step.
Step 2: 3-Phospho-D-glycerate <=> 3-Phospho-D-glyceroyl phosphate. ATP + 3-Phospho-D-glycerate <=> ADP + 3-Phospho-D-glyceroyl phosphate (R01512, EC 2.7.2.3). Catalysed by phosphoglycerate kinase: pgk (NCTC12898_01443).
Step 3: 3-Phospho-D-glyceroyl phosphate <=> D-Glyceraldehyde 3-phosphate. D-Glyceraldehyde 3-phosphate + Orthophosphate + NAD+ <=> 3-Phospho-D-glyceroyl phosphate + NADH + H+ (R01061, EC 1.2.1.12). Catalysed by glyceraldehyde 3-phosphate dehydrogenase (phosphorylating): gap (NCTC12898_01444).
Step 4: D-Glyceraldehyde 3-phosphate <=> Glycerone phosphate (R01015, EC 5.3.1.1). Catalysed by triosephosphate isomerase (TIM): tpiA (NCTC12898_00502).
Step 5: D-Glyceraldehyde 3-phosphate + Glycerone phosphate <=> D-Fructose 1,6-bisphosphate. D-Fructose 1,6-bisphosphate <=> Glycerone phosphate + D-Glyceraldehyde 3-phosphate (R01068, EC 4.1.2.13). Catalysed by fructose-bisphosphate aldolase, class I: fda (NCTC12898_01442).
Step 6: D-Fructose 1,6-bisphosphate <=> D-Fructose 6-phosphate. D-Fructose 1,6-bisphosphate + H2O <=> D-Fructose 6-phosphate + Orthophosphate (R00762, EC 3.1.3.11). Catalysed by fructose-1,6-bisphosphatase II / sedoheptulose-1,7-bisphosphatase: glpX (NCTC12898_00584).
Step 7: D-Fructose 6-phosphate + D-Glyceraldehyde 3-phosphate <=> D-Erythrose 4-phosphate + D-Xylulose 5-phosphate. Reaction R01067 (tktA), as in step 1 of module M00007.
Step 8: D-Erythrose 4-phosphate + Glycerone phosphate <=> Sedoheptulose 1,7-bisphosphate. Sedoheptulose 1,7-bisphosphate <=> Glycerone phosphate + D-Erythrose 4-phosphate (R01829, EC 4.1.2.13). Catalysed by fructose-bisphosphate aldolase, class I: fda.
Step 9: From the product of step 7: D-Erythrose 4-phosphate + D-Fructose 6-phosphate <=> Sedoheptulose 7-phosphate + D-Glyceraldehyde 3-phosphate. Reaction R08575 (tal), as in step 2 of module M00007.
Step 10: From the product of step 8: Sedoheptulose 1,7-bisphosphate <=> Sedoheptulose 7-phosphate. Sedoheptulose 1,7-bisphosphate + H2O <=> Sedoheptulose 7-phosphate + Orthophosphate (R01845, EC 3.1.3.11, 3.1.3.37). Catalysed by fructose-1,6-bisphosphatase II / sedoheptulose-1,7-bisphosphatase: glpX.
Step 11: Sedoheptulose 7-phosphate + D-Glyceraldehyde 3-phosphate <=> D-Ribose 5-phosphate + D-Xylulose 5-phosphate. Reaction R01641 (tktA), as in step 3 of module M00007.
Step 12: D-Ribose 5-phosphate <=> D-Ribulose 5-phosphate. Reaction R01056 (rpiA), as in step 5 of module M00007.
Step 13: From the product of step 11: D-Xylulose 5-phosphate <=> D-Ribulose 5-phosphate. Reaction R01529 (rpe), as in step 4 of module M00007.
Step 14: D-Ribulose 5-phosphate <=> D-Ribulose 1,5-bisphosphate. Reaction R01523. No gene is listed for this step.

Pentose phosphate pathway (Pentose phosphate cycle) (module M00004, partly present)
Step 1: beta-D-Glucose 6-phosphate <=> D-Glucono-1,5-lactone 6-phosphate. Reaction R02736 (zwf), as in step 1 of module M00008. Alternatively: beta-D-Glucose 6-phosphate + NAD+ <=> D-Glucono-1,5-lactone 6-phosphate + NADH + H+ (R10907, EC 1.1.1.363). Catalysed by glucose-6-phosphate 1-dehydrogenase: zwf.
Step 2: D-Glucono-1,5-lactone 6-phosphate <=> 6-Phospho-D-gluconate. Reaction R02035 (pgl), as in step 2 of module M00008.
Step 3: 6-Phospho-D-gluconate <=> D-Ribulose 5-phosphate. Reaction R01528 or R10221. No gene is listed for this step.
Step 4: D-Ribulose 5-phosphate <=> D-Xylulose 5-phosphate. Reaction R01529 (rpe), as in step 4 of module M00007.
Step 5: From the product of step 3: D-Ribulose 5-phosphate <=> D-Ribose 5-phosphate. Reaction R01056 (rpiA), as in step 5 of module M00007.
Step 6: D-Ribose 5-phosphate + D-Xylulose 5-phosphate <=> Sedoheptulose 7-phosphate + D-Glyceraldehyde 3-phosphate. Reaction R01641 (tktA), as in step 3 of module M00007.
Step 7: Sedoheptulose 7-phosphate + D-Glyceraldehyde 3-phosphate <=> D-Erythrose 4-phosphate + D-Fructose 6-phosphate. Reaction R08575 (tal), as in step 2 of module M00007.
Step 8: D-Erythrose 4-phosphate + D-Xylulose 5-phosphate <=> D-Fructose 6-phosphate + D-Glyceraldehyde 3-phosphate. Reaction R01067 (tktA), as in step 1 of module M00007.
Step 9: D-Fructose 6-phosphate <=> alpha-D-Glucose 6-phosphate. alpha-D-Glucose 6-phosphate <=> D-Fructose 6-phosphate (R13199, EC 5.3.1.9). Catalysed by glucose-6-phosphate isomerase: pgi (NCTC12898_00021).
Step 10: alpha-D-Glucose 6-phosphate <=> beta-D-Glucose 6-phosphate (R02739, EC 5.3.1.9). Catalysed by glucose-6-phosphate isomerase: pgi.

Reductive citrate cycle (Arnon-Buchanan cycle) (module M00173, partly present)
Step 1: Acetyl-CoA <=> Pyruvate. Reaction R01196 or R10866. No gene is listed for this step.
Step 2: Pyruvate <=> Phosphoenolpyruvate. Reaction R00206 (ppdK), as in step 2 of module M00169.
Step 3: Phosphoenolpyruvate <=> Oxaloacetate. Reaction R00345. No gene is listed for this step.
Step 4: Oxaloacetate <=> (S)-Malate. (S)-Malate + NAD+ <=> Oxaloacetate + NADH + H+ (R00342, EC 1.1.1.37). Catalysed by malate dehydrogenase: mdh (NCTC12898_01606).
Step 5: (S)-Malate <=> Fumarate. (S)-Malate <=> Fumarate + H2O (R01082, EC 4.2.1.2). Catalysed by fumarate hydratase, class II: fumC (NCTC12898_01355).
Step 6: Fumarate <=> Succinate. Quinone + Succinate <=> Hydroquinone + Fumarate (R02164, EC 1.3.5.1). Catalysed by succinate dehydrogenase flavoprotein subunit: sdhA (NCTC12898_01529); succinate dehydrogenase iron-sulfur subunit: sdhB (NCTC12898_01528); succinate dehydrogenase cytochrome b subunit: sdhC (NCTC12898_01531); succinate dehydrogenase membrane anchor subunit: NCTC12898_01530.
Step 7: Succinate <=> Succinyl-CoA. ATP + Succinate + CoA <=> ADP + Orthophosphate + Succinyl-CoA (R00405, EC 6.2.1.5). Catalysed by succinyl-CoA synthetase alpha subunit: sucD (NCTC12898_01604); succinyl-CoA synthetase beta subunit: sucC (NCTC12898_01605).
Step 8: Succinyl-CoA <=> 2-Oxoglutarate. Reaction R01197. No gene is listed for this step.
Step 9: 2-Oxoglutarate <=> Isocitrate. Isocitrate + NADP+ <=> 2-Oxoglutarate + CO2 + NADPH + H+ (R00267, EC 1.1.1.42). Catalysed by isocitrate dehydrogenase: NCTC12898_00891.
Step 10: Isocitrate <=> cis-Aconitate. Isocitrate <=> cis-Aconitate + H2O (R01900, EC 4.2.1.3). Catalysed by aconitate hydratase: acnA (NCTC12898_01731).
Step 11: cis-Aconitate <=> Citrate. Citrate <=> cis-Aconitate + H2O (R01325, EC 4.2.1.3). Catalysed by aconitate hydratase: acnA.
Step 12: Citrate <=> (3S)-Citryl-CoA. Reaction R01322. No gene is listed for this step.
Step 13: (3S)-Citryl-CoA <=> Oxaloacetate + Acetyl-CoA. Reaction R00354. No gene is listed for this step.

Further reactions
* Acetyl-CoA <=> Malonyl-CoA. ATP + Acetyl-CoA + HCO3- <=> ADP + Orthophosphate + Malonyl-CoA (R00742, EC 6.4.1.2). Catalysed by acetyl-CoA carboxylase, biotin carboxylase subunit: accC (NCTC12898_00672); acetyl-CoA carboxylase carboxyl transferase subunit alpha: accA (NCTC12898_01584); acetyl-CoA carboxylase carboxyl transferase subunit beta: accD (NCTC12898_01652); acetyl-CoA carboxylase biotin carboxyl carrier protein: accB (NCTC12898_00673).
* 2-Hydroxymuconate <=> gamma-Oxalocrotonate (R03966, EC 5.3.2.6). Catalysed by 4-oxalocrotonate tautomerase: NCTC12898_00777.
* 2-Hydroxy-5-methyl-cis,cis-muconate <=> 2-Oxo-5-methyl-cis-muconate (R05389, EC 5.3.2.6). Catalysed by 4-oxalocrotonate tautomerase: NCTC12898_00777.
* Oxaloacetate + Acetyl-CoA <=> Citrate. Citrate + CoA <=> Acetyl-CoA + H2O + Oxaloacetate (R00351, EC 2.3.3.1). Catalysed by citrate synthase: gltA (NCTC12898_00793).
* Isocitrate <=> Oxalosuccinate. Isocitrate + NADP+ <=> Oxalosuccinate + NADPH + H+ (R01899, EC 1.1.1.42). Catalysed by isocitrate dehydrogenase: NCTC12898_00891.
* Oxalosuccinate <=> 2-Oxoglutarate. Oxalosuccinate <=> 2-Oxoglutarate + CO2 (R00268, EC 1.1.1.42). Catalysed by isocitrate dehydrogenase: NCTC12898_00891.
* Glycine <=> L-Serine. 5,10-Methylenetetrahydrofolate + Glycine + H2O <=> Tetrahydrofolate + L-Serine (R00945, EC 2.1.2.1). Catalysed by glycine hydroxymethyltransferase: glyA2 (NCTC12898_00646).
* 2-Phospho-D-glycerate <=> Phosphoenolpyruvate. 2-Phospho-D-glycerate <=> Phosphoenolpyruvate + H2O (R00658, EC 4.2.1.11). Catalysed by enolase 1/2/3: eno (NCTC12898_00506).
* Acetate <=> Acetyl-CoA. ATP + Acetate + CoA <=> AMP + Diphosphate + Acetyl-CoA (R00235, EC 6.2.1.1). Catalysed by acetyl-CoA synthetase: acsA (NCTC12898_01480).
* Formate + Tetrahydrofolate <=> 10-Formyltetrahydrofolate. Tetrahydrofolate + Formate + ATP <=> ADP + Orthophosphate + 10-Formyltetrahydrofolate (R00943, EC 6.3.4.3). Catalysed by formate--tetrahydrofolate ligase: fhs (NCTC12898_00017).
* 10-Formyltetrahydrofolate <=> 5,10-Methenyltetrahydrofolate. 5,10-Methenyltetrahydrofolate + H2O <=> 10-Formyltetrahydrofolate + H+ (R01655, EC 3.5.4.9). Catalysed by methylenetetrahydrofolate dehydrogenase (NADP+) / methenyltetrahydrofolate cyclohydrolase: folD (NCTC12898_00244).
* 5,10-Methenyltetrahydrofolate <=> 5,10-Methylenetetrahydrofolate. 5,10-Methylenetetrahydrofolate + NADP+ <=> 5,10-Methenyltetrahydrofolate + NADPH (R01220, EC 1.5.1.5). Catalysed by methylenetetrahydrofolate dehydrogenase (NADP+) / methenyltetrahydrofolate cyclohydrolase: folD.
* (2R)-3-Sulfolactate <=> 3-Sulfopyruvate. (2R)-3-Sulfolactate + NAD+ <=> 3-Sulfopyruvate + NADH + H+ (R07136, EC 1.1.1.37). Catalysed by malate dehydrogenase: mdh.
* L-Aspartate <=> 4-Phospho-L-aspartate. ATP + L-Aspartate <=> ADP + 4-Phospho-L-aspartate (R00480, EC 2.7.2.4). Catalysed by aspartate kinase: ask (NCTC12898_00255).
* 4-Phospho-L-aspartate <=> L-Aspartate 4-semialdehyde. L-Aspartate 4-semialdehyde + Orthophosphate + NADP+ <=> 4-Phospho-L-aspartate + NADPH + H+ (R02291, EC 1.2.1.11). Catalysed by aspartate-semialdehyde dehydrogenase: asd2 (NCTC12898_01158).
* (Z)-But-2-ene-1,2,3-tricarboxylate <=> (2S,3R)-3-Hydroxybutane-1,2,3-tricarboxylate. (2S,3R)-3-Hydroxybutane-1,2,3-tricarboxylate <=> (Z)-But-2-ene-1,2,3-tricarboxylate + H2O (R04425, EC 4.2.1.99). Catalysed by aconitate hydratase A / 2-methylisocitrate dehydratase: acnA.
* Acetaldehyde <=> Acetate. Acetaldehyde + NAD+ + H2O <=> Acetate + NADH + H+ (R00710, EC 1.2.1.3). Catalysed by aldehyde dehydrogenase (NAD+): NCTC12898_00222.
* Pyruvate <=> Phosphoenolpyruvate. ATP + Pyruvate <=> ADP + Phosphoenolpyruvate (R00200, EC 2.7.1.40). Catalysed by pyruvate kinase: pyk (NCTC12898_01449).
* Pyruvate <=> Acetyl-CoA. Pyruvate + CoA + NAD+ <=> Acetyl-CoA + CO2 + NADH + H+ (R00209, EC 1.2.1.104). Catalysed by pyruvate dehydrogenase E1 component subunit alpha: acoA (NCTC12898_00511); pyruvate dehydrogenase E1 component subunit beta: bfmBAB (NCTC12898_00512); dihydrolipoyl dehydrogenase: lpd (NCTC12898_00514), lpd3 (NCTC12898_01601); pyruvate dehydrogenase E2 component (dihydrolipoyllysine-residue acetyltransferase): pdhC (NCTC12898_00513).
* L-Glutamate <=> 2-Oxoglutarate. L-Glutamate + NAD+ + H2O <=> 2-Oxoglutarate + Ammonia + NADH + H+ (R00243, EC 1.4.1.2). Catalysed by glutamate dehydrogenase: gdhB (NCTC12898_01554).
* 2-Oxoglutarate <=> Succinyl-CoA. 2-Oxoglutarate + CoA + NAD+ <=> Succinyl-CoA + CO2 + NADH + H+ (R08549, EC 1.2.1.105). Catalysed by 2-oxoglutarate dehydrogenase E1 component: sucA (NCTC12898_01603); dihydrolipoyl dehydrogenase: lpd, lpd3; 2-oxoglutarate dehydrogenase E2 component (dihydrolipoamide succinyltransferase): sucB (NCTC12898_01602).
* L-Glutamate <=> L-Glutamyl-tRNA(Glu). tRNA(Glu) + L-Glutamate + ATP <=> L-Glutamyl-tRNA(Glu) + Diphosphate + AMP (R05578, EC 6.1.1.17). Catalysed by glutamyl-tRNA synthetase: gltX1 (NCTC12898_00785), gltX (NCTC12898_00792).
* Isocitrate <=> 2-Oxoglutarate. Isocitrate + NAD+ <=> 2-Oxoglutarate + CO2 + NADH + H+ (R00709, EC 1.1.1.41). Catalysed by isocitrate dehydrogenase (NAD+): icd (NCTC12898_01304).
* 3-Phospho-D-glycerate <=> 3-Phosphonooxypyruvate. 3-Phospho-D-glycerate + NAD+ <=> 3-Phosphonooxypyruvate + NADH + H+ (R01513, EC 1.1.1.95). Catalysed by D-3-phosphoglycerate dehydrogenase / 2-oxoglutarate reductase: serA (NCTC12898_00997).
* D-Ribose 5-phosphate <=> 5-Phospho-alpha-D-ribose 1-diphosphate. ATP + D-Ribose 5-phosphate <=> AMP + 5-Phospho-alpha-D-ribose 1-diphosphate (R01049, EC 2.7.6.1). Catalysed by ribose-phosphate pyrophosphokinase: prs (NCTC12898_00398).
* L-Serine <=> 5,10-Methylenetetrahydromethanopterin. L-Serine + 5,6,7,8-Tetrahydromethanopterin <=> 5,10-Methylenetetrahydromethanopterin + Glycine + H2O (R09099, EC 2.1.2.1). Catalysed by glycine hydroxymethyltransferase: glyA2.
* 2-Phospho-D-glycerate <=> 3-Phospho-D-glycerate (R01518, EC 5.4.2.11). Catalysed by 2,3-bisphosphoglycerate-dependent phosphoglycerate mutase: gpmA (NCTC12898_01115).
* alpha-D-Glucose 6-phosphate <=> beta-D-Fructose 6-phosphate (R02740, EC 5.3.1.9). Catalysed by glucose-6-phosphate isomerase: pgi.
* L-Aspartate 4-semialdehyde <=> (2S,4S)-4-Hydroxy-2,3,4,5-tetrahydrodipicolinate. L-Aspartate 4-semialdehyde + Pyruvate <=> (2S,4S)-4-Hydroxy-2,3,4,5-tetrahydrodipicolinate + H2O (R10147, EC 4.3.3.7). Catalysed by 4-hydroxy-tetrahydrodipicolinate synthase: dapA (NCTC12898_00436).
* Ammonia <=> L-Glutamine. ATP + L-Glutamate + Ammonia <=> ADP + Orthophosphate + L-Glutamine (R00253, EC 6.3.1.2). Catalysed by glutamine synthetase: puuA (NCTC12898_00239), glnA (NCTC12898_00903).
* D-Glucose 1-phosphate <=> UDP-glucose. UTP + D-Glucose 1-phosphate <=> Diphosphate + UDP-glucose (R00289, EC 2.7.7.9). Catalysed by UTP--glucose-1-phosphate uridylyltransferase: gtaB (NCTC12898_00064).
* D-Fructose 1-phosphate <=> Glycerone phosphate. D-Fructose 1-phosphate <=> Glycerone phosphate + D-Glyceraldehyde (R02568, EC 4.1.2.13). Catalysed by fructose-bisphosphate aldolase, class I: fda.
* D-Glucose 1-phosphate <=> alpha-D-Glucose 6-phosphate (R00959, EC 5.4.2.2). Catalysed by phosphoglucomutase: pgm (NCTC12898_01232).
* Pyridoxamine <=> Pyridoxal. Pyridoxamine + H2O + Oxygen <=> Pyridoxal + Ammonia + Hydrogen peroxide (R01710, EC 1.4.3.5). Catalysed by pyridoxamine 5'-phosphate oxidase: pdxH (NCTC12898_00281).
* Pyridoxine <=> Pyridoxal. Pyridoxine + Oxygen <=> Pyridoxal + Hydrogen peroxide (R01711, EC 1.4.3.5). Catalysed by pyridoxamine 5'-phosphate oxidase: pdxH.
* L-Homoserine <=> O-Phospho-L-homoserine. ATP + L-Homoserine <=> ADP + O-Phospho-L-homoserine (R01771, EC 2.7.1.39). Catalysed by homoserine kinase type II: thrB (NCTC12898_00294).
* O-Phospho-L-homoserine <=> L-Threonine. O-Phospho-L-homoserine + H2O <=> L-Threonine + Orthophosphate (R01466, EC 4.2.3.1). Catalysed by threonine synthase: thrC (NCTC12898_00301).
* L-Homoserine <=> L-Aspartate 4-semialdehyde. L-Homoserine + NAD+ <=> L-Aspartate 4-semialdehyde + NADH + H+ (R01773, EC 1.1.1.3). Catalysed by homoserine dehydrogenase: hom (NCTC12898_00583).
* L-Homoserine <=> L-Aspartate 4-semialdehyde. L-Homoserine + NADP+ <=> L-Aspartate 4-semialdehyde + NADPH + H+ (R01775, EC 1.1.1.3). Catalysed by homoserine dehydrogenase: hom.
* N-Succinyl-LL-2,6-diaminoheptanedioate <=> LL-2,6-Diaminoheptanedioate. N-Succinyl-LL-2,6-diaminoheptanedioate + H2O <=> Succinate + LL-2,6-Diaminoheptanedioate (R02734, EC 3.5.1.18). Catalysed by succinyl-diaminopimelate desuccinylase: dapE_2 (NCTC12898_01669).
* LL-2,6-Diaminoheptanedioate <=> meso-2,6-Diaminoheptanedioate (R02735, EC 5.1.1.7). Catalysed by diaminopimelate epimerase: dapF (NCTC12898_01609).
* meso-2,6-Diaminoheptanedioate <=> L-Lysine. meso-2,6-Diaminoheptanedioate <=> L-Lysine + CO2 (R00451, EC 4.1.1.20). Catalysed by diaminopimelate decarboxylase: lysA (NCTC12898_01564).
* O-Phospho-L-serine <=> 3-Phosphonooxypyruvate. O-Phospho-L-serine + 2-Oxoglutarate <=> 3-Phosphonooxypyruvate + L-Glutamate (R04173, EC 2.6.1.52). Catalysed by phosphoserine aminotransferase: serC (NCTC12898_00217).
* 2,3,4,5-Tetrahydrodipicolinate <=> (2S,4S)-4-Hydroxy-2,3,4,5-tetrahydrodipicolinate. 2,3,4,5-Tetrahydrodipicolinate + NAD+ + H2O <=> (2S,4S)-4-Hydroxy-2,3,4,5-tetrahydrodipicolinate + NADH + H+ (R04198, EC 1.17.1.8). Catalysed by 4-hydroxy-tetrahydrodipicolinate reductase: dapB (NCTC12898_01114).
* 2,3,4,5-Tetrahydrodipicolinate <=> (2S,4S)-4-Hydroxy-2,3,4,5-tetrahydrodipicolinate. 2,3,4,5-Tetrahydrodipicolinate + NADP+ + H2O <=> (2S,4S)-4-Hydroxy-2,3,4,5-tetrahydrodipicolinate + NADPH + H+ (R04199, EC 1.17.1.8). Catalysed by 4-hydroxy-tetrahydrodipicolinate reductase: dapB.
* 2,3,4,5-Tetrahydrodipicolinate <=> N-Succinyl-2-L-amino-6-oxoheptanedioate. Succinyl-CoA + 2,3,4,5-Tetrahydrodipicolinate + H2O <=> CoA + N-Succinyl-2-L-amino-6-oxoheptanedioate (R04365, EC 2.3.1.117). Catalysed by 2,3,4,5-tetrahydropyridine-2,6-dicarboxylate N-succinyltransferase: dapD (NCTC12898_01687).
* N-Succinyl-LL-2,6-diaminoheptanedioate <=> N-Succinyl-2-L-amino-6-oxoheptanedioate. N-Succinyl-LL-2,6-diaminoheptanedioate + 2-Oxoglutarate <=> N-Succinyl-2-L-amino-6-oxoheptanedioate + L-Glutamate (R04475, EC 2.6.1.17). Catalysed by acetylornithine/N-succinyldiaminopimelate aminotransferase: aruC (NCTC12898_01722).
* Chloroacetaldehyde <=> Chloroacetic acid. Chloroacetaldehyde + NAD+ + H2O <=> Chloroacetic acid + NADH + H+ (R05286, EC 1.2.1.3). Catalysed by aldehyde dehydrogenase (NAD+): NCTC12898_00222.
* trans-3-Chloroallyl aldehyde <=> trans-3-Chloroacrylic acid. trans-3-Chloroallyl aldehyde + H2O <=> trans-3-Chloroacrylic acid + 2 H+ (R05237, EC 1.2.1.3). Catalysed by aldehyde dehydrogenase (NAD+): NCTC12898_00222.
* cis-3-Chloroallyl aldehyde <=> cis-3-Chloroacrylic acid. cis-3-Chloroallyl aldehyde + H2O <=> cis-3-Chloroacrylic acid + 2 H+ (R05238, EC 1.2.1.3). Catalysed by aldehyde dehydrogenase (NAD+): NCTC12898_00222.

Modules complete in this genome
* Pentose phosphate pathway, non-oxidative phase, fructose-6P => ribose-5P (M00007)
* Entner-Doudoroff pathway, glucose-6P => glyceraldehyde-3P + pyruvate (M00008)
* CAM (Crassulacean acid metabolism), light (M00169)
